355276.3 (emmamglass/PATHGENN): genome-scale metabolic model of Leptospira borgpetersenii serovar Hardjo-bovis str. L550
File 355276.3.sbml in the GitHub repository emmamglass/PATHGENN.

The model has 1126 reactions, 1281 metabolites and 961 genes. Metabolites by compartment: cytosol 1237, extracellular 44.
The model file names no subsystems; reactions are grouped by the subsystem or pathway that their identifiers have in BiGG, VMH, KEGG or MetaCyc, so a group may be only a fragment of its pathway.

Subsystems (reactions, genes):
- Reactions with no subsystem: 96, 147
- Purine metabolism: 68, 123
- Exchange and demand reactions: 45, 0
- Pyrimidine metabolism: 44, 37
- Porphyrin and chlorophyll metabolism: 43, 47
- Transport: 39, 0
- Fatty acid biosynthesis: 33, 22
- Cysteine and methionine metabolism: 27, 33
- Glycolysis / Gluconeogenesis: 26, 42
- Fatty acid elongation: 25, 14
- Arginine and proline metabolism: 23, 25
- Glycerophospholipid metabolism: 21, 20
- Metabolism of xenobiotics by cytochrome P450: 20, 10
- Ubiquinone and other terpenoid-quinone biosynthesis: 19, 29
- Valine, leucine and isoleucine degradation: 18, 33
- Phenylalanine metabolism: 18, 27
- Valine, leucine and isoleucine biosynthesis: 18, 13
- Phenylalanine, tyrosine and tryptophan biosynthesis: 18, 20
- Glycine, serine and threonine metabolism: 17, 22
- Alanine, aspartate and glutamate metabolism: 16, 27
- Lipopolysaccharide biosynthesis: 16, 23
- Folate biosynthesis: 15, 10
- Galactose metabolism: 15, 8
- Pantothenate and CoA biosynthesis: 14, 17
- Fructose and mannose metabolism: 14, 18
- Nicotinate and nicotinamide metabolism: 14, 16
- Amino sugar and nucleotide sugar metabolism: 13, 21
- Citrate cycle (TCA cycle): 12, 17
- Histidine metabolism: 12, 17
- Lysine biosynthesis: 11, 13
- Terpenoid backbone biosynthesis: 11, 11
- Riboflavin metabolism: 11, 9
- Vitamin B6 metabolism: 11, 7
- Pentose phosphate pathway: 11, 14
- Tyrosine metabolism: 10, 11
- Glutathione metabolism: 9, 13
- Fatty Acid Degradation: 9, 32
- Tryptophan metabolism: 9, 10
- Nitrogen metabolism: 8, 14
- Chloroalkane and chloroalkene degradation: 8, 14
- Methane metabolism: 8, 8
- One carbon pool by folate: 8, 10
- Thiamine metabolism: 8, 8
- Pyruvate metabolism: 8, 14
- Drug metabolism - cytochrome P450: 8, 13
- Starch and sucrose metabolism: 8, 8
- Biotin metabolism: 7, 6
- Glyoxylate and dicarboxylate metabolism: 7, 14
- Streptomycin biosynthesis: 7, 15
- Selenocompound metabolism: 7, 23
- Glycerolipid metabolism: 7, 13
- Peptidoglycan biosynthesis: 6, 11
- Drug metabolism - other enzymes: 6, 7
- Glucosinolate biosynthesis: 6, 1
- Inositol phosphate metabolism: 5, 9
- Ascorbate and aldarate metabolism: 5, 6
- Chlorocyclohexane and chlorobenzene degradation: 5, 5
- Benzoate degradation: 5, 7
- beta-Alanine metabolism: 5, 18
- Pentose and glucuronate interconversions: 5, 6
- Steroid biosynthesis: 5, 3
- Propanoate metabolism: 4, 3
- Sulfur metabolism: 4, 3
- Geraniol degradation: 4, 7
- Aminobenzoate degradation: 4, 6
- Sphingolipid metabolism: 4, 8
- Limonene and pinene degradation: 4, 7
- D-Glutamine and D-glutamate metabolism: 4, 5
- Biosynthesis of ansamycins: 4, 4
- alpha-Linolenic acid metabolism: 3, 2
- fatty acid beta-oxidation II (peroxisome): 3, 11
- Carotenoid biosynthesis: 3, 1
- Phenylpropanoid biosynthesis: 3, 4
- Steroid degradation: 3, 7
- Lipoic acid metabolism: 3, 2
- Monoterpenoid biosynthesis: 3, 1
- D-Alanine metabolism: 2, 4
- Lysine degradation: 2, 4
- Arachidonic acid metabolism: 2, 3
- Biosynthesis of vancomycin group antibiotics: 2, 2
- Aminoacyl-tRNA biosynthesis: 2, 3
- Penicillin and cephalosporin biosynthesis: 2, 2
- Naphthalene degradation: 2, 7
- Butanoate metabolism: 2, 3
- Synthesis and degradation of ketone bodies: 2, 2
- molybdenum cofactor biosynthesis: 2, 3
- dTDP-3-acetamido-alpha-D-fucose biosynthesis: 2, 2
- Biosynthesis of 12-, 14- and 16-membered macrolides: 2, 1
- Caprolactam degradation: 2, 3
- Polyketide sugar unit biosynthesis: 2, 2
- Styrene degradation: 2, 2
- Carbon fixation in photosynthetic organisms: 2, 3
- Primary bile acid biosynthesis: 2, 1
- capsaicin biosynthesis: 2, 0
- pyoverdine I biosynthesis: 2, 0
- N-Glycan biosynthesis: 1, 6
- superpathway of cytosolic glycolysis (plants), pyruvate dehydrogenase and TCA cycle: 1, 6
- Biosynthesis of unsaturated fatty acids: 1, 13
- Ethylbenzene degradation: 1, 2
- pyruvate fermentation to acetate and lactate I: 1, 7
- Kdo transfer to lipid IVA III (Chlamydia): 1, 3
- Toluene degradation: 1, 1
- Glycosphingolipid biosynthesis - ganglio series: 1, 1
- C5-Branched dibasic acid metabolism: 1, 2
- Ether lipid metabolism: 1, 1
- superpathway of seleno-compound metabolism: 1, 3
- unsaturated, even numbered fatty acid beta-oxidation: 1, 4
- superpathway of (Kdo)2-lipid A biosynthesis: 1, 2
- cyanate degradation: 1, 3
- beta-alanine biosynthesis II: 1, 1
- Retinol metabolism: 1, 4
- Cyanoamino acid metabolism: 1, 1
- Taurine and hypotaurine metabolism: 1, 1
- Steroid hormone biosynthesis: 1, 3
- enterobacterial common antigen biosynthesis: 1, 3
- glycerol degradation V: 1, 1
- S-methyl-5'-thioadenosine degradation III: 1, 1
- Novobiocin biosynthesis: 1, 1
- 4-hydroxyphenylacetate degradation: 1, 1
- Xylene degradation: 1, 1
- Indole alkaloid biosynthesis: 1, 1
- benzoyl-CoA degradation I (aerobic): 1, 1
- L-lysine biosynthesis I: 1, 0
- L-leucine degradation I: 1, 0
- iron reduction and absorption: 1, 0
- nitrite-dependent anaerobic methane oxidation: 1, 0
- assimilatory sulfate reduction II: 1, 0

Biomass reaction Biomass Reaction: 0.4 Protein biosynthesis + 0.15 RNA transcription + 0.05 DNA replication + 0.05 Lipid + 0.2 Cofactor Pool + 20 H2O + 20 ATP => Biomass + 20 ADP + 20 Phosphate